One subsystem of Lachnospiraceae_bacterium_JC7_SEED_model (LuisSoares/MMinte), a genome-scale metabolic model of Lachnospiraceae bacterium JC7: 4 reactions and 9 genes.
The model file names no subsystems; reactions are grouped by the subsystem or pathway that their identifiers have in BiGG, VMH, KEGG or MetaCyc, so a group may be only a fragment of its pathway.

reaction | equation | compartment | EC | gene rule | PMID
3 Sulfo L alanine carboxy lyase taurine forming | H+ + L-Cysteate ⇌ CO2 + Taurine | cytosol_0 | 4.1.1.-, 4.1.1.15, 4.1.1.29 | fig|1165092.3.peg.1190 or fig|1165092.3.peg.683 | -
L-arginine:taurine amidinotransferase | L-Arginine + Taurine ⇌ Ornithine + Taurocyamine | cytosol_0 | 2.1.4.1 | fig|1165092.3.peg.1444 or RefSeq.1165092.3.ALYD01000013.CDS.16727.17413.rev or fig|1165092.3.peg.2021 | -
ATP:acetate phosphotransferase | ATP + Acetate ⇌ ADP + Acetylphosphate | cytosol_0 | 2.7.2.1, 2.7.2.15 | fig|1165092.3.peg.1638 or RefSeq.1165092.3.ALYD01000016.CDS.8270.9469.rev | -
acetyl CoA phosphate acetyltransferase | Phosphate + Acetyl-CoA ⇌ CoA + Acetylphosphate | cytosol_0 | 2.3.1.8 | fig|1165092.3.peg.1639 or RefSeq.1165092.3.ALYD01000016.CDS.9608.10603.rev | -

Subsystem: Taurine and hypotaurine metabolism